filtered-Reactions.tbl (DriesClose/Validation-PaRMMoSaHN): menaquinol-11 biosynthesis
Organism: an organism or community that the file does not name
3 reactions and 1 gene.

1. rxn04674, EC 2.1.1.163
   S-Adenosyl-L-methionine + Demethylphylloquinone -> H+ + S-Adenosyl-homocysteine + Vitamin K1  (cytosol)
   Genes: KDHFCO_03975

2. S-adenosylmethione:2-demthylmenaquinole methyltransferase (menaquinone 8), EC 2.1.1.163
   S-Adenosyl-L-methionine + 2-Demethylmenaquinol 8 -> H+ + S-Adenosyl-homocysteine + Menaquinol 8  (cytosol)
   Genes: KDHFCO_03975

3. RXN-9220, EC 2.1.1.163
   S-Adenosyl-L-methionine + 2-[(2E,6E,10E,14E,18E)-3,7,11,15,19,23-hexamethyltetracosa-2,6,10,14,18,22-hexaen-1-yl]naphthalene-1,4-diol -> H+ + S-Adenosyl-homocysteine + Menaquinol6  (cytosol)
   Genes: KDHFCO_03975